Histidine metabolism in Staphylococcus aureus M1405
Subsystem of AGORA2 Staphylococcus aureus M1405, a genome-scale metabolic model of Staphylococcus aureus M1405, version 2.01. It holds 17 reactions and 16 genes.

- ATP + 5-Phospho-alpha-D-ribose 1-diphosphate -> Diphosphate + 1-(5-Phosphoribosyl)-ATP in the cytosol. ATP phosphoribosyltransferase (EC 2.4.2.17), encoded by 1169276.3.2578_2.peg.
- Water + 1-(5-Phosphoribosyl)-ATP -> proton + Diphosphate + 1-(5-Phosphoribosyl)-AMP in the cytosol. phosphoribosyl-ATP pyrophosphatase (EC 3.6.1.31), encoded by 1169276.3.2570_5_4.peg.
- Water + 1-(5-Phosphoribosyl)-AMP -> 1-(5-Phosphoribosyl)-5-[(5-phosphoribosylamino)methylideneamino]imidazole-4-carboxamide in the cytosol. phosphoribosyl-AMP cyclohydrolase (EC 3.5.4.19), encoded by 1169276.3.2570_5_4.peg.
- 1-(5-Phosphoribosyl)-5-[(5-phosphoribosylamino)methylideneamino]imidazole-4-carboxamide <-> 5-[(5-phospho-1-deoxyribulos-1-ylamino)methylideneamino]-1-(5-phosphoribosyl)imidazole-4-carboxamide in the cytosol. 1-(5-phosphoribosyl)-5-[(5-phosphoribosylamino)methylideneamino)imidazole-4-carboxamide isomerase (EC 5.3.1.16), encoded by 1169276.3.2572_6.peg.
- L-glutamine + 5-[(5-phospho-1-deoxyribulos-1-ylamino)methylideneamino]-1-(5-phosphoribosyl)imidazole-4-carboxamide -> 5-Amino-1-(5-Phospho-D-ribosyl)imidazole-4-carboxamide + D-erythro-1-(Imidazol-4-yl)glycerol 3-phosphate + L-glutamate + proton in the cytosol. Imidazole-glycerol-3-phosphate synthase (EC 2.4.2.-), encoded by 1169276.3.2573_7.peg.
- D-erythro-1-(Imidazol-4-yl)glycerol 3-phosphate -> Water + 3-(Imidazol-4-yl)-2-oxopropyl phosphate in the cytosol. imidazoleglycerol-phosphate dehydratase (EC 4.2.1.19), encoded by 1169276.3.2574_8.peg.
- 2-Oxoglutarate + L-Histidinol phosphate <-> L-glutamate + 3-(Imidazol-4-yl)-2-oxopropyl phosphate in the cytosol. Histidinol-phosphate aminotransferase (EC 2.6.1.9), encoded by WWQ_RS07415 and WWQ_RS17120.
- Water + L-Histidinol phosphate -> L-Histidinol + hydrogenphosphate in the cytosol. histidinol-phosphatase (EC 3.1.3.15), no gene assigned.
- Water + L-Histidinol + 2 Nicotinamide adenine dinucleotide -> 3 proton + L-histidine + 2 Nicotinamide adenine dinucleotide - reduced in the cytosol. histidinol dehydrogenase (EC 1.1.1.23), encoded by 1169276.3.2576_15.peg.
- L-histidine -> Ammonium + Urocanate in the cytosol. Histidase (EC 4.3.1.3), encoded by WWQ_RS17335.
- Water + Urocanate -> 4-Imidazolone-5-propanoate in the cytosol. Urocanase (EC 4.2.1.49), encoded by WWQ_RS15415.
- 4-Imidazolone-5-propanoate + Water -> N-Formimidoyl-L-glutamate + proton in the cytosol. Imidazolonepropionase (EC 3.5.2.7), encoded by WWQ_RS15410.
- N-Formimidoyl-L-glutamate + Water + proton -> Formamide + L-glutamate in the cytosol. formimidoylglutamase (EC 3.5.3.8), encoded by WWQ_RS15430.
- L-Histidinol + Nicotinamide adenine dinucleotide <-> proton + L-Histidinal + Nicotinamide adenine dinucleotide - reduced in the cytosol. L-histidinol:NAD+ oxidoreductase, encoded by WWQ_RS17125.
- Water + L-Histidinal + Nicotinamide adenine dinucleotide -> 2 proton + L-histidine + Nicotinamide adenine dinucleotide - reduced in the cytosol. L-histidinal:NAD+ oxidoreductase, encoded by WWQ_RS17125.
- Water + imidazole-4-acetaldehyde + Nicotinamide adenine dinucleotide -> 2 proton + imidazol-4-ylacetate + Nicotinamide adenine dinucleotide - reduced in the cytosol. Imidazole Acetaldeyde Dehydrogenase (EC 1.2.1.3), encoded by WWQ_RS13475 or WWQ_RS14400.
- Water + Indole-3-acetamide -> indole-3-acetate + Ammonium in the cytosol. iad[c] amidohydrolase (EC 3.5.1.4), encoded by WWQ_RS13940.

Genes: 1169276.3.2578_2.peg, WWQ_RS15430, WWQ_RS17335, 1169276.3.2576_15.peg, WWQ_RS17125, WWQ_RS07415, WWQ_RS17120, 1169276.3.2573_7.peg, 1169276.3.2574_8.peg, WWQ_RS13475, WWQ_RS14400, WWQ_RS13940, WWQ_RS15410, 1169276.3.2570_5_4.peg, 1169276.3.2572_6.peg, WWQ_RS15415